One subsystem of filtered-Reactions.tbl (DriesClose/Validation-PaRMMoSaHN), a genome-scale metabolic model of an organism or community that the file does not name: 9 reactions and 2 genes.

1. quinone reductase, EC 7.1.1.2, 1.6.5.3
   H+ + NADH + Menaquinone 7 → NAD + mql7  (cytosol)
   Genes: MAHDIM_00650 or MAHDIM_02340

2. NADH:quinone oxidoreductase, EC 1.6.5.2
   H+ + NADH + Chinone → NAD + Quinol  (cytosol)
   Genes: MAHDIM_00650

3. quinone reductase, EC 7.1.1.2, 1.6.5.3
   H+ + NADH + 2-Demethylmenaquinone 8 → NAD + 2-Demethylmenaquinol 8  (cytosol)
   Genes: MAHDIM_00650 or MAHDIM_02340

4. quinone reductase, EC 1.6.5.2
   H+ + NADPH + Ubiquinone-8 → NADP + Ubiquinol-8  (cytosol)
   Genes: MAHDIM_00650

5. quinone reductase, EC 1.6.5.2
   H+ + NADPH + 2-Demethylmenaquinone 8 → NADP + 2-Demethylmenaquinol 8  (cytosol)
   Genes: MAHDIM_00650

6. quinone reductase, EC 1.6.5.2
   H+ + NADPH + Menaquinone6 → NADP + Menaquinol6  (cytosol)
   Genes: MAHDIM_00650

7. quinone reductase, EC 1.6.5.2
   H+ + NADPH + 2-demethylmenaquinone-6 → NADP + 2-[(2E,6E,10E,14E,18E)-3,7,11,15,19,23-hexamethyltetracosa-2,6,10,14,18,22-hexaen-1-yl]naphthalene-1,4-diol  (cytosol)
   Genes: MAHDIM_00650

8. quinone reductase, EC 1.6.5.2
   H+ + NADH + 2-demethylmenaquinone-6 → NAD + 2-[(2E,6E,10E,14E,18E)-3,7,11,15,19,23-hexamethyltetracosa-2,6,10,14,18,22-hexaen-1-yl]naphthalene-1,4-diol  (cytosol)
   Genes: MAHDIM_00650

9. quinone reductase, EC 1.6.5.2
   H+ + NADH + Menaquinone6 → NAD + Menaquinol6  (cytosol)
   Genes: MAHDIM_00650

Genes: MAHDIM_00650, MAHDIM_02340

Subsystem: MQL6-NADH-OXIDO